SRR9206473.asm1 (Gibbons-Lab/2021_microbiome_course_data): Alanine and Aspartate Metabolism
Organism: an organism or community that the file does not name
10 reactions and 15 genes.
The model file names no subsystems; reactions are grouped by the subsystem or pathway that their identifiers have in BiGG, VMH, KEGG or MetaCyc, so a group may be only a fragment of its pathway.

- L-Alanine <=> D-Alanine in the cytosol. Alanine racemase (EC 5.1.1.1), encoded by k141_1916_84 or k141_2814_189. Rhea 20249, 20250; KEGG R00401; MetaNetX MNXR95693.
- 2-Oxoglutarate + L-Alanine <=> L-Glutamate + Pyruvate in the cytosol. L-alanine transaminase (EC 2.6.1.2), encoded by k141_1537_30 or k141_1575_24 or k141_1876_6 or k141_3471_15. Rhea 19453, 19454; KEGG R00258; MetaNetX MNXR95698.
- 2-Oxoglutarate + L-Aspartate <=> L-Glutamate + Oxaloacetate in the cytosol. Aspartate transaminase (EC 2.6.1.1), encoded by k141_1537_30 or k141_1575_24 or k141_1876_6 or k141_3426_59 or k141_3471_15. Rhea 21824, 21825; KEGG R00355; MetaNetX MNXR96079.
- L-Alanine + Oxaloacetate <=> L-Aspartate + Pyruvate in the cytosol. E L-alanine-alpha-keto acid aminotransferase (EC 2.6.1.12), encoded by k141_1930_9. KEGG R00400; MetaNetX MNXR96100.
- L-Aspartate + ATP + L-Glutamine + H2O => AMP + L-Asparagine + L-Glutamate + H+ + Diphosphate in the cytosol. Asparagine synthase (glutamine-hydrolysing) (EC 6.3.5.4), encoded by k141_3424_30 or k141_4287_43. Rhea 12228, 12229; KEGG R00578; MetaNetX MNXR96059.
- L-Asparagine + H2O => L-Aspartate + Ammonium in the cytosol. L-asparaginase (EC 3.5.1.1, 3.5.1.38, 3.5.5.4), encoded by k141_3424_30 or k141_4287_65 or k141_62_39. Rhea 21016, 21017; KEGG R00485; MetaNetX MNXR96056.
- L-Aspartate + ATP + Ammonium => AMP + L-Asparagine + H+ + Diphosphate in the cytosol. Asparagine synthetase (EC 6.3.1.1, 6.3.5.4), encoded by k141_1218_91 or k141_4287_43 or k141_62_39. Rhea 11372, 11373; KEGG R00483; MetaNetX MNXR96060.
- L-Aspartate + H2O + O2 => Hydrogen peroxide + Ammonium + Oxaloacetate in the cytosol. L-aspartate oxidase (EC 1.4.3.16, 1.4.3.2), encoded by k141_2485_27. Rhea 19025, 19026; KEGG R00357; MetaNetX MNXR96088.
- L-Aspartate => Fumarate + Ammonium in the cytosol. L-aspartase (EC 4.3.1.1), encoded by k141_62_37. Rhea 16601, 16602; KEGG R00490; MetaNetX MNXR96099.
- L-Asparagine + H2O => L-Aspartate + Ammonium in the periplasm. L-asparaginase (EC 3.5.1.1, 3.5.1.38, 3.5.5.4), encoded by k141_4287_65 or k141_62_39. Rhea 21016, 21017; KEGG R00485; MetaNetX MNXR96056.

Genes: k141_1916_84, k141_2814_189, k141_1537_30, k141_1575_24, k141_1876_6, k141_3471_15, k141_3424_30, k141_4287_65, k141_62_39, k141_4287_43, k141_1218_91, k141_2485_27, k141_62_37, k141_3426_59, k141_1930_9